Path2Models BMID000000140492: Lipoic acid metabolism
Organism: Prochlorococcus marinus (strain MIT 9313)
6 reactions and 4 genes.
The model assigns no subsystems; reactions are grouped by the KEGG pathway of their KEGG reaction, so a group may be only a fragment of its pathway. Arrows are two-way because the pipeline did not curate directions.

- AMP + a [lipoyl-carrier protein] N6-lipoyl-L-lysine <=> lipoyl-AMP(1-) + apoprotein in the intracellular. R07771 (EC 2.7.7.63), encoded by PMT1224. KEGG R07771.
- H(+) + lipoate + ATP <=> diphosphate(3-) + lipoyl-AMP(1-) in the intracellular. ATP:lipoate adenylyltransferase (EC 2.7.7.63), encoded by PMT1224. KEGG R07770.
- holo-[acyl-carrier protein] + a [lipoyl-carrier protein] N6-lipoyl-L-lysine <=> Lipoyl-[acp] + apoprotein in the intracellular. lipoyl-[acp]:protein N6-lipoyltransferase (EC 2.3.1.181), encoded by PMT0214. KEGG R07769.
- 2 5'-deoxyadenosine + 2 L-methionine zwitterion + Lipoyl-[acp] <=> 2 S-adenosyl-L-methionine + 2 a sulfur acceptor + octanoyl-[acyl-carrier protein] in the intracellular. octanoyl-[acp]:sulfur sulfurtransferase (EC 2.8.1.8), encoded by PMT1076 or PMT1775. KEGG R07768.
- 2 5'-deoxyadenosine + 2 L-methionine zwitterion + a [lipoyl-carrier protein] N6-lipoyl-L-lysine <=> 2 S-adenosyl-L-methionine + Protein N6-(octanoyl)lysine + 2 a sulfur acceptor in the intracellular. protein N6-(octanoyl)lysine:sulfur sulfurtransferase (EC 2.8.1.8), encoded by PMT1076 or PMT1775. KEGG R07767.
- apoprotein + octanoyl-[acyl-carrier protein] <=> Protein N6-(octanoyl)lysine + holo-[acyl-carrier protein] in the intracellular. octanoyl-[acp]:protein N6-octanoyltransferase (EC 2.3.1.181), encoded by PMT0214. KEGG R07766.